Thiamine metabolism - Coxiella endosymbiont of Amblyomma sculptum
KEGG pathway cend00730
Organism: Coxiella endosymbiont of Amblyomma sculptum (Prokaryotes > Bacteria > other Gammaproteobacteria > Coxiella)
Derived from the reference map by orthology, which does not show that the pathway is active here.
Class: Metabolism > Metabolism of cofactors and vitamins

Thiamine salvage pathway, HMP/HET => TMP (module M00899, partly present):
(1) 5-(2-Hydroxyethyl)-4-methylthiazole => 4-Methyl-5-(2-phosphooxyethyl)thiazole. Reaction R04448. No gene is listed for this step.
(2) New starting compound: 4-Amino-5-hydroxymethyl-2-methylpyrimidine => 4-Amino-2-methyl-5-(phosphooxymethyl)pyrimidine. ATP + 4-Amino-5-hydroxymethyl-2-methylpyrimidine <=> ADP + 4-Amino-2-methyl-5-(phosphooxymethyl)pyrimidine (R03471, EC 2.7.1.49). Catalysed by hydroxymethylpyrimidine kinase / phosphomethylpyrimidine kinase / thiamine-phosphate diphosphorylase: thiE (EGQ50_01835).
(3) 4-Amino-2-methyl-5-(phosphooxymethyl)pyrimidine => 4-Amino-5-hydroxymethyl-2-methylpyrimidine diphosphate. ATP + 4-Amino-2-methyl-5-(phosphooxymethyl)pyrimidine <=> ADP + 4-Amino-5-hydroxymethyl-2-methylpyrimidine diphosphate (R04509, EC 2.7.4.7). Catalysed by hydroxymethylpyrimidine kinase / phosphomethylpyrimidine kinase / thiamine-phosphate diphosphorylase: thiE.
(4) 4-Amino-5-hydroxymethyl-2-methylpyrimidine diphosphate + 4-Methyl-5-(2-phosphooxyethyl)thiazole => Thiamin monophosphate. 4-Amino-5-hydroxymethyl-2-methylpyrimidine diphosphate + 4-Methyl-5-(2-phosphooxyethyl)thiazole <=> Diphosphate + Thiamin monophosphate (R03223, EC 2.5.1.3). Catalysed by hydroxymethylpyrimidine kinase / phosphomethylpyrimidine kinase / thiamine-phosphate diphosphorylase: thiE.

Further reactions:
  1-Deoxy-D-xylulose 5-phosphate + Iminoglycine + Thiocarboxy-[sulfur-carrier protein] => 2-[(2R,5Z)-2-Carboxy-4-methylthiazol-5(2H)-ylidene]ethyl phosphate. 1-Deoxy-D-xylulose 5-phosphate + Iminoglycine + Thiocarboxy-[sulfur-carrier protein] <=> 2-[(2R,5Z)-2-Carboxy-4-methylthiazol-5(2H)-ylidene]ethyl phosphate + Sulfur-carrier protein + 2 H2O (R10247, EC 2.8.1.10). Catalysed by thiazole synthase: EGQ50_01830.
  Aminoimidazole ribotide => 4-Amino-2-methyl-5-(phosphooxymethyl)pyrimidine. Aminoimidazole ribotide + S-Adenosyl-L-methionine <=> 4-Amino-2-methyl-5-(phosphooxymethyl)pyrimidine + 5'-Deoxyadenosine + L-Methionine + Formate + CO (R03472, EC 4.1.99.17). Catalysed by phosphomethylpyrimidine synthase: thiC (EGQ50_01815).
  4-Amino-5-hydroxymethyl-2-methylpyrimidine diphosphate + 2-(2-Carboxy-4-methylthiazol-5-yl)ethyl phosphate => Thiamin monophosphate. 4-Amino-5-hydroxymethyl-2-methylpyrimidine diphosphate + 2-(2-Carboxy-4-methylthiazol-5-yl)ethyl phosphate <=> Thiamin monophosphate + Diphosphate + CO2 (R10712, EC 2.5.1.3). Catalysed by hydroxymethylpyrimidine kinase / phosphomethylpyrimidine kinase / thiamine-phosphate diphosphorylase: thiE.
  Glycine => Iminoglycine. Glycine + Oxygen <=> Iminoglycine + Hydrogen peroxide (R07463, EC 1.4.3.19). Catalysed by glycine oxidase: thiO (EGQ50_01820).
  Thiamin diphosphate => Thiamin triphosphate. Thiamin diphosphate + ADP <=> Thiamin triphosphate + AMP (R11319, EC 2.7.4.3). Catalysed by adenylate kinase: EGQ50_01960.
  [Enzyme]-cysteine + L-Cysteine => [Enzyme]-S-sulfanylcysteine. [Enzyme]-cysteine + L-Cysteine <=> [Enzyme]-S-sulfanylcysteine + L-Alanine (R07460, EC 2.8.1.7). Catalysed by cysteine desulfurase: EGQ50_02480.
